Phenylalanine, tyrosine and tryptophan biosynthesis in Streptomyces griseus subsp. griseus (strain JCM 4626 / NBRC 13350)
Subsystem of Path2Models BMID000000140768, a genome-scale metabolic model of Streptomyces griseus subsp. griseus (strain JCM 4626 / NBRC 13350). It holds 27 reactions and 20 genes.
The model assigns no subsystems; reactions are grouped by the KEGG pathway of their KEGG reaction, so a group may be only a fragment of its pathway. Arrows are two-way because the pipeline did not curate directions.

1. L-serine hydro-lyase [adding 1-C-(indol-3-yl)glycerol 3-phosphate; L-tryptophan and glyceraldehyde-3-phosphate-forming] (MNXR5139_i), EC 4.2.1.20
   H2O + D-glyceraldehyde 3-phosphate + L-tryptophan zwitterion ⇌ L-serine + (1S,2R)-1-C-(indol-3-yl)glycerol 3-phosphate(2-)  (intracellular)
   Genes: SGR_5471 or SGR_5472

2. (1S,2R)-1-C-(indol-3-yl)glycerol 3-phosphate D-glyceraldehyde-3-phosphate-lyase (MNXR5141_i), EC 4.1.2.8, 4.2.1.20
   indole + D-glyceraldehyde 3-phosphate ⇌ (1S,2R)-1-C-(indol-3-yl)glycerol 3-phosphate(2-)  (intracellular)
   Genes: SGR_5472

3. 1-(2-Carboxyphenylamino)-1-deoxy-D-ribulose-5-phosphate carboxy-lyase(cyclizing) (MNXR3091_i), EC 4.1.1.48
   H(+) + 1-(2-carboxylatophenylamino)-1-deoxy-D-ribulose 5-phosphate(3-) ⇌ CO(2) + H2O + (1S,2R)-1-C-(indol-3-yl)glycerol 3-phosphate(2-)  (intracellular)
   Genes: SGR_5469

4. prephenate hydro-lyase (decarboxylating; phenylpyruvate-forming) (MNXR4404_i), EC 1.3.1.12, 4.2.1.51, 4.2.1.91
   H(+) + prephenate ⇌ CO(2) + H2O + keto-phenylpyruvate  (intracellular)
   Genes: SGR_3629

5. L-arogenate hydro-lyase (decarboxylating; L-phenylalanine-forming) (MNXR8552_i), EC 4.2.1.51, 4.2.1.91
   H(+) + L-arogenate(1-) ⇌ CO(2) + H2O + L-phenylalanine  (intracellular)
   Genes: SGR_3629

6. Prephenate:NAD+ oxidoreductase(decarboxylating) (MNXR4402_i), EC 1.3.1.12, 1.3.1.43, 1.3.1.52
   prephenate + NAD(+) ⇌ NADH(2-) + CO(2) + 3-(4-hydroxyphenyl)pyruvate  (intracellular)
   Genes: SGR_5738

7. L-tyrosine:2-oxoglutarate aminotransferase (MNXR32524_i), EC 2.6.1.1, 2.6.1.5, 2.6.1.57, 2.6.1.9
   2-oxoglutarate + L-tyrosine zwitterion ⇌ 3-(4-hydroxyphenyl)pyruvate + L-glutamate  (intracellular)
   Genes: SGR_3484 or SGR_3647 or SGR_5451

8. Prephenate:NADP+ oxidoreductase(decarboxylating) (MNXR4403_i), EC 1.3.1.13, 1.3.1.43
   CO(2) + 3-(4-hydroxyphenyl)pyruvate + NADPH ⇌ NADP(+) + prephenate  (intracellular)
   Genes: SGR_5738

9. Shikimate:NADP+ 3-oxidoreductase (MNXR55917_i), EC 1.1.1.25, 1.1.1.282
   H(+) + NADPH + 3-Dehydroshikimate ⇌ NADP(+) + shikimate  (intracellular)
   Genes: SGR_6037

10. Shikimate:pyrroloquinoline-quinone 3-oxidoreductase (MNXR59365_i), EC 1.1.5.8, 1.1.99.25
   3-Dehydroshikimate + pyrroloquinoline quinol(3-) ⇌ pyrroloquinoline quinone + shikimate  (intracellular)
   Genes: SGR_6037

11. shikimate:NAD+ 3-oxidoreductase (MNXR56274_i), EC 1.1.1.-, 1.1.1.25, 1.1.1.282
   H(+) + NADH(2-) + 3-Dehydroshikimate ⇌ shikimate + NAD(+)  (intracellular)
   Genes: SGR_6037

12. L-phenylalanine:NAD+ oxidoreductase (deaminating) (MNXR7121_i), EC 1.4.1.20, 1.4.1.9
   H2O + NAD(+) + L-phenylalanine ⇌ H(+) + NADH(2-) + NH4(+) + keto-phenylpyruvate  (intracellular)
   Genes: SGR_3484 or SGR_3647 or SGR_5451

13. chorismate pyruvate-lyase (amino-accepting; anthranilate-forming) (MNXR729_i), EC 4.1.3.27
   H(+) + anthranilate + H2O + pyruvate ⇌ NH4(+) + chorismate(2-)  (intracellular)
   Genes: SGR_5465

14. 5-O-(1-Carboxyvinyl)-3-phosphoshikimate phosphate-lyase (chorismate-forming) (MNXR1160_i), EC 4.2.3.5
   chorismate(2-) + phosphate ⇌ 5-O-(1-carboxylatovinyl)-3-phosphonatoshikimate  (intracellular)
   Genes: SGR_6038

15. Phosphoenolpyruvate:3-phosphoshikimate 5-O-(1-carboxyvinyl)-transferase (MNXR4464_i), EC 2.5.1.19
   3-phosphoshikimate + phosphoenolpyruvate ⇌ 5-O-(1-carboxylatovinyl)-3-phosphonatoshikimate + phosphate  (intracellular)
   Genes: SGR_1824 or SGR_2310

16. Chorismate pyruvate-lyase (amino-accepting) (MNXR32743_i), EC 4.1.3.27
   H(+) + anthranilate + pyruvate + L-glutamate ⇌ chorismate(2-) + L-glutamine zwitterion  (intracellular)
   Genes: SGR_5465

17. Chorismate pyruvatemutase (MNXR1159_i), EC 5.4.99.5
   chorismate(2-) ⇌ prephenate  (intracellular)
   Genes: SGR_2746 or SGR_5509 or SGR_5737

18. L-Phenylalanine:oxygen oxidoreductase (deaminating) (MNXR10200_i), EC 1.4.3.2
   H2O + dioxygen + L-phenylalanine ⇌ NH4(+) + keto-phenylpyruvate + hydrogen peroxide  (intracellular)
   Genes: SGR_3484 or SGR_3647 or SGR_5451

19. L-Tyrosine:oxygen oxidoreductase (deaminating) (MNXR14134_i), EC 1.4.3.2
   H(+) + H2O + dioxygen + L-tyrosine zwitterion ⇌ H(+) + NH4(+) + 3-(4-hydroxyphenyl)pyruvate + hydrogen peroxide  (intracellular)
   Genes: SGR_3484 or SGR_3647 or SGR_5451

20. L-tyrosine:pyruvate aminotransferase (MNXR18726_i), EC 2.6.1.58
   pyruvate + L-tyrosine zwitterion ⇌ 3-(4-hydroxyphenyl)pyruvate + L-alanine zwitterion  (intracellular)
   Genes: SGR_3484 or SGR_3647 or SGR_5451

21. L-phenylalanine:pyruvate aminotransferase (MNXR8072_i), EC 2.6.1.58
   pyruvate + L-phenylalanine ⇌ keto-phenylpyruvate + L-alanine zwitterion  (intracellular)
   Genes: SGR_3484 or SGR_3647 or SGR_5451

22. L-Phenylalanine:2-oxoglutarate aminotransferase (MNXR32168_i), EC 2.6.1.1, 2.6.1.24, 2.6.1.42, 2.6.1.5, 2.6.1.57, 2.6.1.58, 2.6.1.60, 2.6.1.7, 2.6.1.9
   2-oxoglutarate + L-phenylalanine ⇌ keto-phenylpyruvate + L-glutamate  (intracellular)
   Genes: SGR_3647 or SGR_5451 or SGR_3484

23. L-serine hydro-lyase (adding indole; L-tryptophan-forming) (MNXR5140_i), EC 4.2.1.122, 4.2.1.20
   H2O + L-tryptophan zwitterion ⇌ indole + L-serine  (intracellular)
   Genes: SGR_5471 or SGR_5472

24. Phosphoenolpyruvate:D-erythrose-4-phosphate C-(1-carboxyvinyl)transferase (phosphate hydrolysing, 2-carboxy-2-oxoethyl-forming) (MNXR1486_i), EC 2.5.1.54, 4.1.2.15
   H2O + D-erythrose 4-phosphate(2-) + phosphoenolpyruvate ⇌ 7-phospho-2-dehydro-3-deoxy-D-arabino-heptonate + phosphate  (intracellular)
   Genes: SGR_5386

25. 2-Dehydro-3-deoxy-D-arabino-heptonate 7-phosphate phosphate-lyase (cyclyzing) (MNXR1594_i), EC 4.2.3.4, 4.6.1.3
   (-)-3-dehydroquinate + phosphate ⇌ 7-phospho-2-dehydro-3-deoxy-D-arabino-heptonate  (intracellular)
   Genes: SGR_6039

26. N-(5-Phospho-D-ribosyl)anthranilate:pyrophosphate phosphoribosyl-transferase (MNXR55047_i), EC 2.4.2.18
   anthranilate + 5-phosphoribosyl diphosphate ⇌ diphosphate(3-) + N-(5-phosphonato-beta-D-ribosyl)anthranilate  (intracellular)
   Genes: SGR_5361

27. 3-Dehydroquinate hydro-lyase (MNXR55233_i), EC 4.2.1.10
   H2O + 3-Dehydroshikimate ⇌ (-)-3-dehydroquinate  (intracellular)
   Genes: SGR_6040

Genes: SGR_5471, SGR_5472, SGR_3484, SGR_3647, SGR_5451, SGR_5386, SGR_6038, SGR_5469, SGR_5361, SGR_5465, SGR_2746, SGR_5509, SGR_5737, SGR_3629, SGR_5738, SGR_1824, SGR_2310, SGR_6037, SGR_6040, SGR_6039